Tyrosine metabolism in an organism or community that the file does not name
Subsystem of target_model_Cluster36_t1pks_otherks (kaist-sbml/gem), a genome-scale metabolic model of an organism or community that the file does not name. It holds 5 reactions and 1 gene.

1. 5,6-dihydroxyindole:oxygen oxidoreductase
   2 Indole-5,6-quinone + 2 H2O <-> 2 5,6-Dihydroxyindole + O2  (cytoplasm)
   Genes: SAP1_RS06205

2. L-Tyrosine:oxygen oxidoreductase
   H2O + L-dopa zwitterion <-> L-Tyrosine + O2  (cytoplasm)
   Genes: SAP1_RS06205

3. L-Tyrosine,L-dopa:oxygen oxidoreductase
   O2 + L-Tyrosine <-> H2O + L-dopaquinone zwitterion + L-dopa zwitterion  (cytoplasm)
   Genes: SAP1_RS06205

4. 3,4-dihydroxy-L-phenylalanine:oxygen oxidoreductase
   O2 + 2 L-dopa zwitterion <-> 2 L-dopaquinone zwitterion + 2 H2O  (cytoplasm)
   Genes: SAP1_RS06205

5. 1,2-benzenediol:oxygen oxidoreductase
   2 L-Tyrosine + O2 <-> 2 L-dopa zwitterion  (cytoplasm)
   Genes: SAP1_RS06205